Path2Models BMID000000140578: Linoleic acid metabolism
Organism: Mycobacterium sp. (strain Spyr1)
1 reaction and 1 gene.
The model assigns no subsystems; reactions are grouped by the KEGG pathway of their KEGG reaction, so a group may be only a fragment of its pathway. Arrows are two-way because the pipeline did not curate directions.

1. Linoleoyl-CoA,hydrogen-donor:oxygen oxidoreductase, EC 1.14.19.-, 1.14.19.3
   2 H2O + gamma-linolenate + an oxidized electron acceptor <=> AH2 + linoleate + dioxygen  (intracellular)
   Genes: Mspyr1_40310
   KEGG R07063